A KEGG organism pathway
Organism: Methylorubrum extorquens PA1 (Prokaryotes > Bacteria > Alphaproteobacteria > Methylorubrum)
Derived from the reference map by orthology, which does not show that the pathway is active here.

## Reaction sequence 1
Step 1: Acetyl-[acyl-carrier protein] + Malonyl-[acyl-carrier protein] => Acetoacetyl-[acp]. Acetyl-[acyl-carrier protein] + Malonyl-[acyl-carrier protein] <=> Acetoacetyl-[acp] + CO2 + Acyl-carrier protein (R04355, EC 2.3.1.179, 2.3.1.41). Catalysed by 3-oxoacyl-[acyl-carrier-protein] synthase I: Mext_0425; 3-oxoacyl-[acyl-carrier-protein] synthase II: Mext_0559, Mext_4545, Mext_4546.
Step 2: Acetoacetyl-[acp] <=> (3R)-3-Hydroxybutanoyl-[acyl-carrier protein]. (3R)-3-Hydroxybutanoyl-[acyl-carrier protein] + NADP+ <=> Acetoacetyl-[acp] + NADPH + H+ (R04533, EC 1.1.1.100). Catalysed by 3-oxoacyl-[acyl-carrier protein] reductase: Mext_0292, Mext_0557, Mext_0755, Mext_3419, Mext_4544, Mext_4592.
Step 3: (3R)-3-Hydroxybutanoyl-[acyl-carrier protein] <=> But-2-enoyl-[acyl-carrier protein]. (3R)-3-Hydroxybutanoyl-[acyl-carrier protein] <=> But-2-enoyl-[acyl-carrier protein] + H2O (R04428, EC 4.2.1.59). Catalysed by 3-hydroxyacyl-[acyl-carrier protein] dehydratase / trans-2-decenoyl-[acyl-carrier protein] isomerase: Mext_0424; 3-hydroxyacyl-[acyl-carrier-protein] dehydratase: Mext_4547, Mext_4675.
Step 4: But-2-enoyl-[acyl-carrier protein] <=> Butyryl-[acp]. Butyryl-[acp] + NAD+ <=> But-2-enoyl-[acyl-carrier protein] + NADH + H+ (R04429, EC 1.3.1.9). Catalysed by enoyl-[acyl-carrier protein] reductase I: Mext_0426, Mext_4292. Alternatively: Butyryl-[acp] + NADP+ <=> But-2-enoyl-[acyl-carrier protein] + NADPH + H+ (R04430, EC 1.3.1.10). Catalysed by enoyl-[acyl-carrier protein] reductase I: Mext_0426, Mext_4292.
Step 5: Butyryl-[acp] + Malonyl-[acyl-carrier protein] => 3-Oxohexanoyl-[acp]. Butyryl-[acp] + Malonyl-[acyl-carrier protein] <=> 3-Oxohexanoyl-[acp] + CO2 + Acyl-carrier protein (R04952, EC 2.3.1.179, 2.3.1.41). Catalysed by 3-oxoacyl-[acyl-carrier-protein] synthase I: Mext_0425; 3-oxoacyl-[acyl-carrier-protein] synthase II: Mext_0559, Mext_4545, Mext_4546.
Step 6: 3-Oxohexanoyl-[acp] <=> (3R)-3-Hydroxyhexanoyl-[acyl-carrier protein]. (3R)-3-Hydroxyhexanoyl-[acyl-carrier protein] + NADP+ <=> 3-Oxohexanoyl-[acp] + NADPH + H+ (R04953, EC 1.1.1.100). Catalysed by 3-oxoacyl-[acyl-carrier protein] reductase: Mext_0292, Mext_0557, Mext_0755, Mext_3419, Mext_4544, Mext_4592.
Step 7: (3R)-3-Hydroxyhexanoyl-[acyl-carrier protein] <=> trans-Hex-2-enoyl-[acp]. (3R)-3-Hydroxyhexanoyl-[acyl-carrier protein] <=> trans-Hex-2-enoyl-[acp] + H2O (R04954, EC 4.2.1.59). Catalysed by 3-hydroxyacyl-[acyl-carrier protein] dehydratase / trans-2-decenoyl-[acyl-carrier protein] isomerase: Mext_0424; 3-hydroxyacyl-[acyl-carrier-protein] dehydratase: Mext_4547, Mext_4675.
Step 8: trans-Hex-2-enoyl-[acp] <=> Hexanoyl-[acp]. Hexanoyl-[acp] + NAD+ <=> trans-Hex-2-enoyl-[acp] + NADH + H+ (R04955, EC 1.3.1.9). Catalysed by enoyl-[acyl-carrier protein] reductase I: Mext_0426, Mext_4292. Alternatively: Hexanoyl-[acp] + NADP+ <=> trans-Hex-2-enoyl-[acp] + NADPH + H+ (R04956, EC 1.3.1.10). Catalysed by enoyl-[acyl-carrier protein] reductase I: Mext_0426, Mext_4292.
Step 9: Hexanoyl-[acp] + Malonyl-[acyl-carrier protein] => 3-Oxooctanoyl-[acp]. Hexanoyl-[acp] + Malonyl-[acyl-carrier protein] <=> 3-Oxooctanoyl-[acp] + CO2 + Acyl-carrier protein (R04957, EC 2.3.1.179, 2.3.1.41). Catalysed by 3-oxoacyl-[acyl-carrier-protein] synthase I: Mext_0425; 3-oxoacyl-[acyl-carrier-protein] synthase II: Mext_0559, Mext_4545, Mext_4546.
Step 10: 3-Oxooctanoyl-[acp] <=> (3R)-3-Hydroxyoctanoyl-[acyl-carrier protein]. (3R)-3-Hydroxyoctanoyl-[acyl-carrier protein] + NADP+ <=> 3-Oxooctanoyl-[acp] + NADPH + H+ (R04536, EC 1.1.1.100). Catalysed by 3-oxoacyl-[acyl-carrier protein] reductase: Mext_0292, Mext_0557, Mext_0755, Mext_3419, Mext_4544, Mext_4592.
Step 11: (3R)-3-Hydroxyoctanoyl-[acyl-carrier protein] <=> trans-Oct-2-enoyl-[acp]. (3R)-3-Hydroxyoctanoyl-[acyl-carrier protein] <=> trans-Oct-2-enoyl-[acp] + H2O (R04537, EC 4.2.1.59). Catalysed by 3-hydroxyacyl-[acyl-carrier protein] dehydratase / trans-2-decenoyl-[acyl-carrier protein] isomerase: Mext_0424; 3-hydroxyacyl-[acyl-carrier-protein] dehydratase: Mext_4547, Mext_4675.
Step 12: trans-Oct-2-enoyl-[acp] <=> Octanoyl-[acp]. Octanoyl-[acp] + NAD+ <=> trans-Oct-2-enoyl-[acp] + NADH + H+ (R04958, EC 1.3.1.9). Catalysed by enoyl-[acyl-carrier protein] reductase I: Mext_0426, Mext_4292. Alternatively: Octanoyl-[acp] + NADP+ <=> trans-Oct-2-enoyl-[acp] + NADPH + H+ (R04959, EC 1.3.1.10). Catalysed by enoyl-[acyl-carrier protein] reductase I: Mext_0426, Mext_4292.
Step 13: Octanoyl-[acp] + Malonyl-[acyl-carrier protein] => 3-Oxodecanoyl-[acp]. Octanoyl-[acp] + Malonyl-[acyl-carrier protein] <=> 3-Oxodecanoyl-[acp] + CO2 + Acyl-carrier protein (R04960, EC 2.3.1.179, 2.3.1.41). Catalysed by 3-oxoacyl-[acyl-carrier-protein] synthase I: Mext_0425; 3-oxoacyl-[acyl-carrier-protein] synthase II: Mext_0559, Mext_4545, Mext_4546.
Step 14: 3-Oxodecanoyl-[acp] <=> (3R)-3-Hydroxydecanoyl-[acyl-carrier protein]. (3R)-3-Hydroxydecanoyl-[acyl-carrier protein] + NADP+ <=> 3-Oxodecanoyl-[acp] + NADPH (R04534, EC 1.1.1.100). Catalysed by 3-oxoacyl-[acyl-carrier protein] reductase: Mext_0292, Mext_0557, Mext_0755, Mext_3419, Mext_4544, Mext_4592.
Step 15: (3R)-3-Hydroxydecanoyl-[acyl-carrier protein] <=> trans-Dec-2-enoyl-[acp]. (3R)-3-Hydroxydecanoyl-[acyl-carrier protein] <=> trans-Dec-2-enoyl-[acp] + H2O (R04535, EC 4.2.1.59). Catalysed by 3-hydroxyacyl-[acyl-carrier protein] dehydratase / trans-2-decenoyl-[acyl-carrier protein] isomerase: Mext_0424; 3-hydroxyacyl-[acyl-carrier-protein] dehydratase: Mext_4547, Mext_4675.
Step 16: trans-Dec-2-enoyl-[acp] <=> Decanoyl-[acp]. Decanoyl-[acp] + NAD+ <=> trans-Dec-2-enoyl-[acp] + NADH + H+ (R04961, EC 1.3.1.9). Catalysed by enoyl-[acyl-carrier protein] reductase I: Mext_0426, Mext_4292. Alternatively: Decanoyl-[acp] + NADP+ <=> trans-Dec-2-enoyl-[acp] + NADPH + H+ (R04962, EC 1.3.1.10). Catalysed by enoyl-[acyl-carrier protein] reductase I: Mext_0426, Mext_4292.
Step 17: Decanoyl-[acp] + Malonyl-[acyl-carrier protein] => 3-Oxododecanoyl-[acp]. Decanoyl-[acp] + Malonyl-[acyl-carrier protein] <=> 3-Oxododecanoyl-[acp] + CO2 + Acyl-carrier protein (R04963, EC 2.3.1.179, 2.3.1.41). Catalysed by 3-oxoacyl-[acyl-carrier-protein] synthase I: Mext_0425; 3-oxoacyl-[acyl-carrier-protein] synthase II: Mext_0559, Mext_4545, Mext_4546.
Step 18: 3-Oxododecanoyl-[acp] <=> (3R)-3-Hydroxydodecanoyl-[acyl-carrier protein]. (3R)-3-Hydroxydodecanoyl-[acyl-carrier protein] + NADP+ <=> 3-Oxododecanoyl-[acp] + NADPH + H+ (R04964, EC 1.1.1.100). Catalysed by 3-oxoacyl-[acyl-carrier protein] reductase: Mext_0292, Mext_0557, Mext_0755, Mext_3419, Mext_4544, Mext_4592.
Step 19: (3R)-3-Hydroxydodecanoyl-[acyl-carrier protein] <=> trans-Dodec-2-enoyl-[acp]. (3R)-3-Hydroxydodecanoyl-[acyl-carrier protein] <=> trans-Dodec-2-enoyl-[acp] + H2O (R04965, EC 4.2.1.59). Catalysed by 3-hydroxyacyl-[acyl-carrier protein] dehydratase / trans-2-decenoyl-[acyl-carrier protein] isomerase: Mext_0424; 3-hydroxyacyl-[acyl-carrier-protein] dehydratase: Mext_4547, Mext_4675.
Step 20: trans-Dodec-2-enoyl-[acp] <=> Dodecanoyl-[acyl-carrier protein]. Dodecanoyl-[acyl-carrier protein] + NAD+ <=> trans-Dodec-2-enoyl-[acp] + NADH + H+ (R04724, EC 1.3.1.9). Catalysed by enoyl-[acyl-carrier protein] reductase I: Mext_0426, Mext_4292. Alternatively: Dodecanoyl-[acyl-carrier protein] + NADP+ <=> trans-Dodec-2-enoyl-[acp] + NADPH + H+ (R04725, EC 1.3.1.10). Catalysed by enoyl-[acyl-carrier protein] reductase I: Mext_0426, Mext_4292.
Step 21: Dodecanoyl-[acyl-carrier protein] + Malonyl-[acyl-carrier protein] => 3-Oxotetradecanoyl-[acp]. Dodecanoyl-[acyl-carrier protein] + Malonyl-[acyl-carrier protein] <=> 3-Oxotetradecanoyl-[acp] + CO2 + Acyl-carrier protein (R04726, EC 2.3.1.179, 2.3.1.41). Catalysed by 3-oxoacyl-[acyl-carrier-protein] synthase I: Mext_0425; 3-oxoacyl-[acyl-carrier-protein] synthase II: Mext_0559, Mext_4545, Mext_4546.
Step 22: 3-Oxotetradecanoyl-[acp] <=> (3R)-3-Hydroxytetradecanoyl-[acyl-carrier protein]. (3R)-3-Hydroxytetradecanoyl-[acyl-carrier protein] + NADP+ <=> 3-Oxotetradecanoyl-[acp] + NADPH + H+ (R04566, EC 1.1.1.100). Catalysed by 3-oxoacyl-[acyl-carrier protein] reductase: Mext_0292, Mext_0557, Mext_0755, Mext_3419, Mext_4544, Mext_4592.
Step 23: (3R)-3-Hydroxytetradecanoyl-[acyl-carrier protein] <=> trans-Tetradec-2-enoyl-[acp]. (3R)-3-Hydroxytetradecanoyl-[acyl-carrier protein] <=> trans-Tetradec-2-enoyl-[acp] + H2O (R04568, EC 4.2.1.59). Catalysed by 3-hydroxyacyl-[acyl-carrier protein] dehydratase / trans-2-decenoyl-[acyl-carrier protein] isomerase: Mext_0424; 3-hydroxyacyl-[acyl-carrier-protein] dehydratase: Mext_4547, Mext_4675.
Step 24: trans-Tetradec-2-enoyl-[acp] <=> Tetradecanoyl-[acp]. Tetradecanoyl-[acp] + NAD+ <=> trans-Tetradec-2-enoyl-[acp] + NADH + H+ (R04966, EC 1.3.1.9). Catalysed by enoyl-[acyl-carrier protein] reductase I: Mext_0426, Mext_4292. Alternatively: Tetradecanoyl-[acp] + NADP+ <=> trans-Tetradec-2-enoyl-[acp] + NADPH + H+ (R04967, EC 1.3.1.10). Catalysed by enoyl-[acyl-carrier protein] reductase I: Mext_0426, Mext_4292.
Step 25: Tetradecanoyl-[acp] + Malonyl-[acyl-carrier protein] => 3-Oxohexadecanoyl-[acp]. Tetradecanoyl-[acp] + Malonyl-[acyl-carrier protein] <=> 3-Oxohexadecanoyl-[acp] + CO2 + Acyl-carrier protein (R04968, EC 2.3.1.179, 2.3.1.41). Catalysed by 3-oxoacyl-[acyl-carrier-protein] synthase I: Mext_0425; 3-oxoacyl-[acyl-carrier-protein] synthase II: Mext_0559, Mext_4545, Mext_4546.
Step 26: 3-Oxohexadecanoyl-[acp] <=> (3R)-3-Hydroxypalmitoyl-[acyl-carrier protein]. (3R)-3-Hydroxypalmitoyl-[acyl-carrier protein] + NADP+ <=> 3-Oxohexadecanoyl-[acp] + NADPH + H+ (R04543, EC 1.1.1.100). Catalysed by 3-oxoacyl-[acyl-carrier protein] reductase: Mext_0292, Mext_0557, Mext_0755, Mext_3419, Mext_4544, Mext_4592.
Step 27: (3R)-3-Hydroxypalmitoyl-[acyl-carrier protein] <=> trans-Hexadec-2-enoyl-[acp]. (3R)-3-Hydroxypalmitoyl-[acyl-carrier protein] <=> trans-Hexadec-2-enoyl-[acp] + H2O (R04544, EC 4.2.1.59). Catalysed by 3-hydroxyacyl-[acyl-carrier protein] dehydratase / trans-2-decenoyl-[acyl-carrier protein] isomerase: Mext_0424; 3-hydroxyacyl-[acyl-carrier-protein] dehydratase: Mext_4547, Mext_4675.
Step 28: trans-Hexadec-2-enoyl-[acp] <=> Hexadecanoyl-[acp]. Hexadecanoyl-[acp] + NAD+ <=> trans-Hexadec-2-enoyl-[acp] + NADH + H+ (R04969, EC 1.3.1.9). Catalysed by enoyl-[acyl-carrier protein] reductase I: Mext_0426, Mext_4292. Alternatively: Hexadecanoyl-[acp] + NADP+ <=> trans-Hexadec-2-enoyl-[acp] + NADPH + H+ (R04970, EC 1.3.1.10). Catalysed by enoyl-[acyl-carrier protein] reductase I: Mext_0426, Mext_4292.

## Reaction sequence 2 (genes listed for only part of it)
Step 1: Acetyl-CoA <=> Malonyl-CoA. ATP + Acetyl-CoA + HCO3- <=> ADP + Orthophosphate + Malonyl-CoA (R00742, EC 6.4.1.2). Catalysed by acetyl-CoA carboxylase, biotin carboxylase subunit: Mext_1096; acetyl-CoA carboxylase carboxyl transferase subunit alpha: Mext_4731; acetyl-CoA carboxylase carboxyl transferase subunit beta: Mext_4445; acetyl-CoA carboxylase biotin carboxyl carrier protein: Mext_1095.
Step 2: Malonyl-CoA => Malonyl-[acyl-carrier protein]. Malonyl-CoA + Acyl-carrier protein <=> CoA + Malonyl-[acyl-carrier protein] (R01626, EC 2.3.1.39). Catalysed by [acyl-carrier-protein] S-malonyltransferase: Mext_0030, Mext_0556.
Step 3: From the substrate of step 1: Acetyl-CoA => Acetyl-[acyl-carrier protein]. Reaction R01624. No gene is listed for this step.
Step 4: Acetyl-[acyl-carrier protein] + Malonyl-[acyl-carrier protein] => Acetoacetyl-[acp]. Reaction R04355 (Mext_0425, Mext_0559, Mext_4545, Mext_4546), as in step 1 of reaction sequence 1.
  Alternative to steps 3-4: Acetyl-CoA + Malonyl-[acyl-carrier protein] => Acetoacetyl-[acp]. Acetyl-CoA + Malonyl-[acyl-carrier protein] <=> Acetoacetyl-[acp] + CoA + CO2 (R10707, EC 2.3.1.180). Catalysed by 3-oxoacyl-[acyl-carrier-protein] synthase III: Mext_2054, Mext_2803, Mext_2805.

## Further reactions
  Hexadecanoic acid => Palmitoyl-CoA. ATP + Hexadecanoic acid + CoA <=> AMP + Palmitoyl-CoA + Diphosphate (R01280, EC 6.2.1.3). Catalysed by long-chain-fatty-acid---CoA ligase: Mext_0124, Mext_1713, Mext_3653.
  Acyl-[acyl-carrier protein] + Malonyl-[acyl-carrier protein] => 3-Oxoacyl-[acyl-carrier protein]. Acyl-[acyl-carrier protein] + Malonyl-[acyl-carrier protein] <=> 3-Oxoacyl-[acyl-carrier protein] + CO2 + Acyl-carrier protein (R02768, EC 2.3.1.179, 2.3.1.41). Catalysed by 3-oxoacyl-[acyl-carrier-protein] synthase I: Mext_0425; 3-oxoacyl-[acyl-carrier-protein] synthase II: Mext_0559, Mext_4545, Mext_4546.
  3-Oxoacyl-[acyl-carrier protein] <=> (3R)-3-Hydroxyacyl-[acyl-carrier protein]. (3R)-3-Hydroxyacyl-[acyl-carrier protein] + NADP+ <=> 3-Oxoacyl-[acyl-carrier protein] + NADPH + H+ (R02767, EC 1.1.1.100). Catalysed by 3-oxoacyl-[acyl-carrier protein] reductase: Mext_0292, Mext_0557, Mext_0755, Mext_3419, Mext_4544, Mext_4592.
  (3R)-3-Hydroxyacyl-[acyl-carrier protein] <=> trans-2,3-Dehydroacyl-[acyl-carrier protein]. (3R)-3-Hydroxyacyl-[acyl-carrier protein] <=> trans-2,3-Dehydroacyl-[acyl-carrier protein] + H2O (R10208, EC 4.2.1.59). Catalysed by 3-hydroxyacyl-[acyl-carrier protein] dehydratase / trans-2-decenoyl-[acyl-carrier protein] isomerase: Mext_0424; 3-hydroxyacyl-[acyl-carrier-protein] dehydratase: Mext_4547, Mext_4675.
  trans-2,3-Dehydroacyl-[acyl-carrier protein] <=> Acyl-[acyl-carrier protein]. Acyl-[acyl-carrier protein] + NAD+ <=> trans-2,3-Dehydroacyl-[acyl-carrier protein] + NADH + H+ (R01403, EC 1.3.1.9). Catalysed by enoyl-[acyl-carrier protein] reductase I: Mext_0426, Mext_4292.
  trans-2,3-Dehydroacyl-[acyl-carrier protein] <=> Acyl-[acyl-carrier protein]. Acyl-[acyl-carrier protein] + NADP+ <=> trans-2,3-Dehydroacyl-[acyl-carrier protein] + NADPH + H+ (R01404, EC 1.3.1.10). Catalysed by enoyl-[acyl-carrier protein] reductase I: Mext_0426, Mext_4292.
  Hexadecanoyl-[acp] + Malonyl-[acyl-carrier protein] => 3-Oxostearoyl-[acp]. Hexadecanoyl-[acp] + Malonyl-[acyl-carrier protein] <=> 3-Oxostearoyl-[acp] + Acyl-carrier protein + CO2 (R07762, EC 2.3.1.179, 2.3.1.41). Catalysed by 3-oxoacyl-[acyl-carrier-protein] synthase I: Mext_0425; 3-oxoacyl-[acyl-carrier-protein] synthase II: Mext_0559, Mext_4545, Mext_4546.
  3-Oxostearoyl-[acp] <=> (3R)-3-Hydroxyoctadecanoyl-[acyl-carrier protein]. 3-Oxostearoyl-[acp] + NADPH + H+ <=> (3R)-3-Hydroxyoctadecanoyl-[acyl-carrier protein] + NADP+ (R07763, EC 1.1.1.100). Catalysed by 3-oxoacyl-[acyl-carrier protein] reductase: Mext_0292, Mext_0557, Mext_0755, Mext_3419, Mext_4544, Mext_4592.
  (3R)-3-Hydroxyoctadecanoyl-[acyl-carrier protein] <=> (2E)-Octadecenoyl-[acp]. (3R)-3-Hydroxyoctadecanoyl-[acyl-carrier protein] <=> (2E)-Octadecenoyl-[acp] + H2O (R07764, EC 2.3.1.-, 4.2.1.-). Catalysed by 3-hydroxyacyl-[acyl-carrier-protein] dehydratase: Mext_4547, Mext_4675.
  (2E)-Octadecenoyl-[acp] <=> Octadecanoyl-[acyl-carrier protein]. (2E)-Octadecenoyl-[acp] + NADH + H+ <=> Octadecanoyl-[acyl-carrier protein] + NAD+ (R07765, EC 1.3.1.9). Catalysed by enoyl-[acyl-carrier protein] reductase I: Mext_0426, Mext_4292.
  trans-Dec-2-enoyl-[acp] <=> cis-Dec-3-enoyl-[acp] (R07639, EC 5.3.3.14). Catalysed by 3-hydroxyacyl-[acyl-carrier protein] dehydratase / trans-2-decenoyl-[acyl-carrier protein] isomerase: Mext_0424.
  Long-chain fatty acid => Long-chain acyl-CoA. ATP + Long-chain fatty acid + CoA <=> AMP + Diphosphate + Long-chain acyl-CoA (R00390, EC 6.2.1.3). Catalysed by long-chain-fatty-acid---CoA ligase: Mext_0124, Mext_1713, Mext_3653.

## Compounds on the reference map, across all species
Acetyl-CoA; Malonyl-CoA; Palmitoyl-CoA; Acyl-[acyl-carrier protein]; Acyl-carrier protein; Hexadecanoic acid; Malonate; Long-chain fatty acid; 3-Oxoacyl-[acyl-carrier protein]; trans-2,3-Dehydroacyl-[acyl-carrier protein]; (9Z)-Octadecenoic acid; Oleoyl-[acyl-carrier protein]; Malonyl-[acyl-carrier protein]; (3R)-3-Hydroxyacyl-[acyl-carrier protein]; Octadecanoic acid; Decanoic acid; Dodecanoic acid; Long-chain acyl-CoA; Acetyl-[acyl-carrier protein]; Octadecanoyl-[acyl-carrier protein]; cis-Dec-3-enoyl-[acp]; But-2-enoyl-[acyl-carrier protein]; (3R)-3-Hydroxybutanoyl-[acyl-carrier protein]; (3R)-3-Hydroxydecanoyl-[acyl-carrier protein]; (3R)-3-Hydroxyoctanoyl-[acyl-carrier protein]; (3R)-3-Hydroxypalmitoyl-[acyl-carrier protein]; (3R)-3-Hydroxytetradecanoyl-[acyl-carrier protein]; Dodecanoyl-[acyl-carrier protein]; Acetoacetyl-[acp]; Butyryl-[acp]; 3-Oxohexanoyl-[acp]; (3R)-3-Hydroxyhexanoyl-[acyl-carrier protein]; trans-Hex-2-enoyl-[acp]; Hexanoyl-[acp]; 3-Oxooctanoyl-[acp]; trans-Oct-2-enoyl-[acp]; Octanoyl-[acp]; 3-Oxodecanoyl-[acp]; trans-Dec-2-enoyl-[acp]; Decanoyl-[acp]; 3-Oxododecanoyl-[acp]; (3R)-3-Hydroxydodecanoyl-[acyl-carrier protein]; trans-Dodec-2-enoyl-[acp]; 3-Oxotetradecanoyl-[acp]; trans-Tetradec-2-enoyl-[acp]; Tetradecanoyl-[acp]; 3-Oxohexadecanoyl-[acp]; trans-Hexadec-2-enoyl-[acp]; Hexadecanoyl-[acp]; Octanoic acid; Tetradecanoic acid; (9Z)-Hexadecenoic acid; 3-Oxostearoyl-[acp]; (3R)-3-Hydroxyoctadecanoyl-[acyl-carrier protein]; (2E)-Octadecenoyl-[acp]; Hexadecenoyl-[acyl-carrier protein]; Long-chain acyl-[acyl-carrier protein]; n-7 Unsaturated acyl-[acyl-carrier protein]

Name of this pathway: Fatty acid biosynthesis - Methylorubrum extorquens PA1
KEGG pathway mex00061
Class: Metabolism > Lipid metabolism

## Modules complete in this genome
  beta-Oxidation, acyl-CoA synthesis (M00086)
  Fatty acid biosynthesis, initiation (M00082)
  Fatty acid biosynthesis, elongation (M00083)

## Related pathways
  Citrate cycle (TCA cycle); Fatty acid degradation; Mycolic acid biosynthesis; beta-Alanine metabolism; Glycerolipid metabolism; Glycerophospholipid metabolism; Pyruvate metabolism; Lipoic acid metabolism
